Weissella_cibaria (ChildrenGutMicrobialGEMs): Arginine and proline metabolism
Organism: Weissella cibaria
12 reactions.

reaction | equation | compartment | EC | gene rule | PMID
rxn00929: L-Proline:NAD+ 5-oxidoreductase | NAD + L-Proline <-> H+ + NADH + 1-Pyrroline-5-carboxylate | cyrosol | 1.5.1.2 | - | -
rxn00931: L-Proline:NADP+ 5-oxidoreductase | NADP + L-Proline <-> H+ + NADPH + 1-Pyrroline-5-carboxylate | cyrosol | 1.5.1.2 | - | -
rxn01637: N2-Acetyl-L-ornithine:2-oxoglutarate aminotransferase | 2-Oxoglutarate + N-Acetylornithine <-> L-Glutamate + 2-Acetamido-5-oxopentanoate | cyrosol | 2.6.1.11 | - | -
rxn00192: Acetyl-CoA:L-glutamate N-acetyltransferase | Acetyl-CoA + L-Glutamate -> H+ + CoA + N-Acetyl-L-glutamate | cyrosol | 2.3.1.1 | - | -
rxn01636: N2-Acetyl-L-ornithine:L-glutamate N-acetyltransferase | L-Glutamate + N-Acetylornithine <-> N-Acetyl-L-glutamate + Ornithine | cyrosol | 2.3.1.35 | - | -
rxn01019: Carbamoyl-phosphate:L-ornithine carbamoyltransferase | Carbamoylphosphate + Ornithine <-> 2 H+ + Phosphate + Citrulline | cyrosol | 2.1.3.3 | - | -
rxn00469: N2-Acetyl-L-ornithine amidohydrolase | H2O + N-Acetylornithine <-> Acetate + Ornithine | cyrosol | 3.5.1.14 | - | -
rxn00470: L-Ornithine carboxy-lyase | H+ + Ornithine -> CO2 + Putrescine | cyrosol | 4.1.1.17 | unknown gene | -
rxn01917: ATP:N-acetyl-L-glutamate 5-phosphotransferase | H+ + ATP + N-Acetyl-L-glutamate <-> ADP + n-acetylglutamyl-phosphate | cyrosol | 2.7.2.8 | - | -
rxn02465: N-Acetyl-L-glutamate-5-semialdehyde:NADP+ 5-oxidoreductase | Phosphate + NADP + 2-Acetamido-5-oxopentanoate <-> NADPH + n-acetylglutamyl-phosphate | cyrosol | 1.2.1.38 | - | -
rxn00395: L-Arginine iminohydrolase | L-Arginine + H2O -> NH3 + Citrulline | cyrosol | 3.5.3.6 | - | -
rxn02374: L-glutamate 5-semialdehyde dehydratase (spontaneous) | L-Glutamate5-semialdehyde -> H+ + H2O + 1-Pyrroline-5-carboxylate | cyrosol | - | unknown gene | -